# De Novo Triacylglycerol Biosynthesis TG(18:4(6Z,9Z,12Z,15Z)/20:3(8Z,11Z,14Z)/24:1(15Z)) (SMP0091377, PW092397)

Organism: Rattus norvegicus
Category: Metabolic

## Summary
A triglyceride (TG, triacylglycerol, TAG, or triacylglyceride) is an ester derived from glycerol and three fatty acids. Triglycerides are the main constituents of body fat in humans and other animals, as well as vegetable fat. They are also present in the blood to enable the bidirectional transference of adipose fat and blood glucose from the liver, and are a major component of human skin oils (Wikipedia). De novo biosynthesis of triglycerides is also known as the phosphatidic acid pathway, and it is mainly associated with the liver and adipose tissue. All membrane-localized enzymes are coloured dark green in the image. First, dihydroxyacetone phosphate (or glycerone phosphate) from glycolysis is used by the cytosolic enzyme glycerol-3-phosphate dehydrogenase [NAD(+)] to synthesize sn-glycerol 3-phosphate. Second, the mitochondrial outer membrane enzyme glycerol-3-phosphate acyltransferase esterifies an acyl-group to the sn-1 position of sn-glycerol 3-phosphate to form 1-acyl-sn-glycerol 3-phosphate (lysophosphatidic acid or LPA). The next three steps are localized to the endoplasmic reticulum membrane. The enzyme 1-acyl-sn-glycerol-3-phosphate acyltransferase converts LPA into phosphatidic acid (1,2-diacyl-sn-glycerol 3-phosphate) by esterifying an acyl-group to the sn-2 position of the glycerol backbone. Next, magnesium-dependent phosphatidate phosphatase catalyzes the conversion of phosphatidic acid into diacylglycerol. Last, the enzyme diacylglycerol O-acyltransferase synthesizes triacylglycerol from diacylglycerol and a fatty acyl-CoA.

## Reactions
1. NADH + Dihydroxyacetone phosphate + Hydrogen Ion => NAD + Glycerol 3-phosphate; catalyst: Glycerol-3-phosphate dehydrogenase [NAD(+)], cytoplasmic (Gpd1l)
2. Glycerol 3-phosphate + Stearidonoyl-CoA => Coenzyme A + LPA(18:4(6Z,9Z,12Z,15Z)/0:0); catalyst: Glycerol-3-phosphate acyltransferase 2, mitochondrial (Gpat2)
3. Transport: LPA(18:4(6Z,9Z,12Z,15Z)/0:0) [Mitochondrial Outer Membrane] => LPA(18:4(6Z,9Z,12Z,15Z)/0:0) [Endoplasmic Reticulum Membrane]
4. Dihomo-gamma-Linolenoyl-CoA + LPA(18:4(6Z,9Z,12Z,15Z)/0:0) => Coenzyme A + PA(18:4(6Z,9Z,12Z,15Z)/20:3(8Z,11Z,14Z)); catalyst: 1-acylglycerol-3-phosphate O-acyltransferase 1
5. Water + PA(18:4(6Z,9Z,12Z,15Z)/20:3(8Z,11Z,14Z)) => DG(18:4(6Z,9Z,12Z,15Z)/20:3(8Z,11Z,14Z)/0:0) + Phosphate; catalyst: Lipin 2
6. Nervonoyl-CoA + DG(18:4(6Z,9Z,12Z,15Z)/20:3(8Z,11Z,14Z)/0:0) => Coenzyme A + TG(18:4(6Z,9Z,12Z,15Z)/20:3(8Z,11Z,14Z)/24:1(15Z)); catalyst: Diacylglycerol O-acyltransferase (Dgat1)

## Linked pathways
Glycolysis via Dihydroxyacetone phosphate

## Proteins
Glycerol-3-phosphate dehydrogenase [NAD(+)] (Gpd1l, D3ZAP9); Glycerol-3-phosphate acyltransferase 2, mitochondrial (Gpat2, D3ZI76); 1-acylglycerol-3-phosphate O-acyltransferase 1; Lipin 2; Diacylglycerol O-acyltransferase 1 (Dgat1, Q9ERM3)

## Metabolites
Coenzyme A; DG(18:4(6Z,9Z,12Z,15Z)/20:3(8Z,11Z,14Z)/0:0); Dihomo-gamma-Linolenoyl-CoA; Dihydroxyacetone phosphate; Glycerol 3-phosphate; Hydrogen Ion; LPA(18:4(6Z,9Z,12Z,15Z)/0:0); NAD; NADH; Nervonoyl-CoA; PA(18:4(6Z,9Z,12Z,15Z)/20:3(8Z,11Z,14Z)); Phosphate; Stearidonoyl-CoA; TG(18:4(6Z,9Z,12Z,15Z)/20:3(8Z,11Z,14Z)/24:1(15Z)); Water